One subsystem of KBase model GCF_000008545.1, a genome-scale metabolic model of Thermotoga maritima MSB8: 3 reactions and 2 genes.
The model file names no subsystems; reactions are grouped by the subsystem or pathway that their identifiers have in BiGG, VMH, KEGG or MetaCyc, so a group may be only a fragment of its pathway.

- ATP + L-Alanine + UDP-MurNAc => ADP + Phosphate + H+ + UDP-N-acetylmuramoyl-L-alanine in the cytosol. UDP-N-acetylmuramate:L-alanine ligase (ADP-forming) (EC 6.3.2.8), encoded by TM0231.
- ATP + D-Glutamate + UDP-N-acetylmuramoyl-L-alanine => ADP + Phosphate + H+ + UDP-N-acetylmuramoyl-L-alanyl-D-glutamate in the cytosol. UDP-N-acetylmuramoyl-L-alanine:D-glutamate ligase(ADP-forming) (EC 6.3.2.9), encoded by TM0234.
- L-Glutamate => D-Glutamate in the cytosol. glutamate racemase (EC 5.1.1.3), no gene assigned.

Genes: TM0231, TM0234

Subsystem: D-Glutamine and D-glutamate metabolism